One subsystem of Lactobacillus acidophilus ATCC 4796 (Tjmoutinho/Lactobacillus), a genome-scale metabolic model of Lactobacillus acidophilus ATCC 4796: 9 reactions and 9 genes.
The model file names no subsystems; reactions are grouped by the subsystem or pathway that their identifiers have in BiGG, VMH, KEGG or MetaCyc, so a group may be only a fragment of its pathway.

reaction | equation | compartment | EC | gene rule | PMID
sn-Glycero-3-phosphocholine glycerophosphohydrolase | H2O + Glycerophosphocholine → H+ + Glycerol-3-phosphate + Choline | cytosol | 3.1.4.2, 3.1.4.46 | 525306_._3_._peg_._1204 or 525306_._3_._peg_._1519 or 525306_._3_._peg_._187 | -
sn-Glycerol-3-phosphate:NADP+ 2-oxidoreductase | NADP + Glycerol-3-phosphate ⇌ NADPH + H+ + Glycerone-phosphate | cytosol | 1.1.1.94 | 525306_._3_._peg_._356 or 525306_._3_._peg_._356 | -
sn-Glycerol-3-phosphate:NAD+ 2-oxidoreductase | NAD + Glycerol-3-phosphate ⇌ NADH + H+ + Glycerone-phosphate | cytosol | 1.1.1.8, 1.1.1.94 | 525306_._3_._peg_._356 or 525306_._3_._peg_._356 | -
Acyl-CoA:glycerone-phosphate O-acyltransferase | Glycerone-phosphate + Acyl-CoA ⇌ CoA + Acylglycerone phosphate | cytosol | 2.3.1.42 | 525306_._3_._peg_._936 | -
sn-Glycero-3-phosphoethanolamine glycerophosphohydrolase | H2O + Glycerophosphoethanolamine ⇌ H+ + Glycerol-3-phosphate + Aminoethanol | cytosol | 3.1.4.2, 3.1.4.46 | 525306_._3_._peg_._1204 or 525306_._3_._peg_._1519 or 525306_._3_._peg_._187 | -
CTP:sn-glycerol-3-phosphate cytidylyltransferase | CTP + Glycerol-3-phosphate ⇌ PPi + CDPglycerol | cytosol | 2.7.7.39 | 525306_._3_._peg_._203 | -
ethanolamine ammonia-lyase (acetaldehyde-forming) | Aminoethanol ⇌ NH3 + Acetaldehyde | cytosol | 4.3.1.7 | 525306_._3_._peg_._1667 | -
ATP:choline phosphotransferase | ATP + Choline ⇌ ADP + H+ + Phosphocholine | cytosol | 2.7.1.32 | 525306_._3_._peg_._869 | -
CTP:ethanolamine-phosphate cytidylyltransferase | CTP + Phosphoethanolamine ⇌ PPi + CDPethanolamine | cytosol | 2.7.7.14 | 525306_._3_._peg_._60 | -

Genes: 525306_._3_._peg_._1667, 525306_._3_._peg_._356, 525306_._3_._peg_._1204, 525306_._3_._peg_._1519, 525306_._3_._peg_._187, 525306_._3_._peg_._60, 525306_._3_._peg_._869, 525306_._3_._peg_._936, 525306_._3_._peg_._203

Subsystem: Glycerophospholipid metabolism